One subsystem of 981333.9 (emmamglass/ProbioticsAndWomensHealth), a genome-scale metabolic model of Acinetobacter parvus DSM 16617 = CIP 108168: 10 reactions and 18 genes.
The model file names no subsystems; reactions are grouped by the subsystem or pathway that their identifiers have in BiGG, VMH, KEGG or MetaCyc, so a group may be only a fragment of its pathway.
The model names genes by KEGG entries, such as sauo:BV401_39280. These are probably homologs, not this organism's own genes.

1. CAT, EC 1.11.1.21, 1.11.1.6
   2 H2O2 -> 2 H2O + O2  (cytosol)
   Genes: sauo:BV401_39280 or ajo:RZ95_07105 or ajn:BVL33_15345

2. Formyltetrahydrofolate Hydrolase, EC 3.5.1.10
   H2O + 10-Formyltetrahydrofolate <-> Formate + H+ + Tetrahydrofolate  (cytosol)
   Genes: ads:FPL17_11890

3. Nad+ Oxidoreductase, EC 1.17.1.9, 1.2.1.2
   NAD + Formate -> NADH + CO2  (cytosol)
   Genes: meu:ACJ67_12650

4. Aminomethyltransferase, EC 1.4.4.2, 1.8.1.4, 2.1.2.10
   NAD + Glycine + Tetrahydrofolate <-> NADH + CO2 + NH3 + 5-10-Methylenetetrahydrofolate  (cytosol)
   Genes: ahl:AHTJS_04040 or let:O77CONTIG1_04437 or ads:FPL17_06745

5. ICL, EC 4.1.3.1
   D-threo-Isocitric acid <-> Succinate + Glyoxalate  (cytosol)
   Genes: aber:BSR55_04390

6. Glyoxylate Reductase (Nadp+), EC 1.1.1.26, 1.1.1.79
   NADP + Glycolate <-> NADPH + Glyoxalate + H+  (cytosol)
   Genes: ahl:AHTJS_05350

7. (3R)-3-Hydroxybutanoyl-CoA hydro-lyase, EC 4.2.1.55
   (R)-3-Hydroxybutanoyl-CoA <-> H2O + Crotonyl-CoA  (cytosol)
   Genes: beo:BEH_17055

8. Hydroxypyruvate Aldose-Ketose-Isomerase, EC 5.3.1.22
   Hydroxypyruvate <-> Tartronate semialdehyde  (cytosol)
   Genes: ads:FPL17_11300

9. Phosphoglycolate Phosphatase, Glyoxysomal, EC 3.1.3.18
   2-Phosphoglycolate + H2O -> Phosphate + Glycolate  (cytosol)
   Genes: ahl:AHTJS_12180 or ahl:AHTJS_14400 or hha:Hhal_2083 or ahl:AHTJS_15130

10. (S)-2-Hydroxy-Acid Oxidase, EC 1.1.3.15
   Glycolate + O2 -> H2O2 + Glyoxalate  (cytosol)
   Genes: brn:D1F64_04250 or tta:Theth_0349

Subsystem: Glyoxylate and dicarboxylate metabolism